Pyrimidine catabolism in Escherichia coli PA38
Subsystem of AGORA2 Escherichia coli PA38, a genome-scale metabolic model of Escherichia coli PA38, version 2.01. It holds 12 reactions and 7 genes.

1. Cytosine Deaminase, EC 3.5.4.1
   cytosine + H2O + H+ -> Ammonium + uracil  (cytosol)
   Genes: BC11_RS22755

2. Pyrimidine-Nucleoside Phosphorylase (Uracil), EC 2.4.2.2, 2.4.2.3
   phosphate + Uridine <-> alpha-D-Ribose 1-phosphate + uracil  (cytosol)
   Genes: BC11_RS03275

3. DUTP Diphosphatase, EC 3.6.1.-, 3.6.1.23, 3.6.1.9
   dUTP + H2O -> dUMP + H+ + Diphosphate  (cytosol)
   Genes: BC11_RS04385

4. 5-Nucleotidase (dUMP), EC 3.1.3.5, 3.1.3.89
   dUMP + H2O -> Deoxyuridine + phosphate  (cytosol)
   Genes: BC11_RS22030 or BC11_RS08830

5. 5-Methylcytosine aminohydrolase, EC 3.5.4.1
   5-Methylcytosine + H2O + H+ -> Ammonium + Thymine  (cytosol)
   Genes: BC11_RS22755

6. Thymidine Phosphorylase, EC 2.4.2.2, 2.4.2.4
   phosphate + Thymidine <-> 2-Deoxy-D-ribose 1-phosphate + Thymine  (cytosol)
   Genes: BC11_RS00550

7. 5-Nucleotidase (UMP), EC 3.1.3.5
   H2O + UMP -> phosphate + Uridine  (cytosol)
   Genes: BC11_RS22030

8. 5-Nucleotidase (dCMP), EC 3.1.3.5, 3.1.3.89
   dCMP + H2O -> Deoxycytidine + phosphate  (cytosol)
   Genes: BC11_RS22030

9. Deoxycytidine Deaminase, EC 3.5.4.5
   Deoxycytidine + H2O + H+ -> Deoxyuridine + Ammonium  (cytosol)
   Genes: BC11_RS11515

10. 5-Nucleotidase (CMP), EC 3.1.3.5, 3.1.3.91
   CMP + H2O -> Cytidine + phosphate  (cytosol)
   Genes: BC11_RS22030

11. Cytidine Deaminase, EC 3.5.4.5
   Cytidine + H2O + H+ -> Ammonium + Uridine  (cytosol)
   Genes: BC11_RS11515

12. 5-Nucleotidase (dTMP), EC 3.1.3.35, 3.1.3.5, 3.1.3.89
   dTMP + H2O -> phosphate + Thymidine  (cytosol)
   Genes: BC11_RS22030